Transport in Saccharomyces cerevisiae S288C (part 25 of 40)
Subsystem of modelSCE_PH20 (edkerk/pcSecYeastSpecies), a genome-scale metabolic model of Saccharomyces cerevisiae S288C. It holds 9745 reactions and 290 genes.
The model file names no subsystems; reactions are grouped by the subsystem or pathway that their identifiers have in BiGG, VMH, KEGG or MetaCyc, so a group may be only a fragment of its pathway.

6018. YKL103C_M8_COPII_common_ERGLA_Ypt1p_Uso1p_bug1p_Bet3p_Bet5p_Trs20p_Trs23p_Trs31p_Trs33p COPII fusion
   H2O [cytoplasm] + GTP [cytoplasm] + YKL103C_M8_COP_coated [cytoplasm] => H+ [cytoplasm] + phosphate [cytoplasm] + GDP [cytoplasm] + YKL103C_M8 [Golgi]

6019. YKL103C M8 GNG G4 mature CPYI Gga1p Gga2p Arf1p Apl4p Apl2p Apm1p Aps1p Chc1p Clc1p Pep12p Vps45p Vps5p Swa2p
   4 H2O [cytoplasm] + 4 GTP [cytoplasm] + YKL103C_M8_GNG_G4_mature [Golgi] => 4 H+ [cytoplasm] + 4 phosphate [cytoplasm] + 4 GDP [cytoplasm] + YKL103C_M8_GNG_G4_mature_CPY_G1 [vacuole]

6020. YKL103C M8 GNG G4 mature CPYII Vps4p Vps27p Apl6p Aps3p Apm3p Apl5p Vam3p
   H2O [cytoplasm] + ATP [cytoplasm] + YKL103C_M8_GNG_G4_mature_CPY_G1 [vacuole] => H+ [cytoplasm] + phosphate [cytoplasm] + ADP [cytoplasm] + YKL103C_folding [vacuole]

6021. r_4203_fwd_complex_formation
   12 YKL103C_folding [vacuole] => r_4203_fwd_complex [cytoplasm]

6022. r_4203_rvs_complex_formation
   12 YKL103C_folding [vacuole] => r_4203_rvs_complex [cytoplasm]

6023. r_4204_fwd_complex_formation
   12 YKL103C_folding [vacuole] => r_4204_fwd_complex [cytoplasm]

6024. r_4204_rvs_complex_formation
   12 YKL103C_folding [vacuole] => r_4204_rvs_complex [cytoplasm]

6025. Importing YKL106W into m
   YKL106W_peptide [cytoplasm] => YKL106W_peptide [mitochondrion]

6026. export YKL106W subunit from m
   YKL106W_subunit [mitochondrion] => YKL106W_subunit [cytoplasm]

6027. Importing YKL120W into m
   YKL120W_peptide [cytoplasm] => YKL120W_peptide [mitochondrion]

6028. export YKL120W subunit from m
   YKL120W_subunit [mitochondrion] => YKL120W_subunit [cytoplasm]

6029. Importing YKL132C into m
   YKL132C_peptide [cytoplasm] => YKL132C_peptide [mitochondrion]

6030. export YKL132C subunit from m
   YKL132C_subunit [mitochondrion] => YKL132C_subunit [cytoplasm]

6031. Importing YKL141W into m
   YKL141W_peptide [cytoplasm] => YKL141W_peptide [mitochondrion]

6032. export YKL141W subunit from m
   YKL141W_subunit [mitochondrion] => YKL141W_subunit [cytoplasm]

6033. YKL146W_Post_translation_PSTA_sec_BIP_NEFS_complex
   17 H2O [cytoplasm] + 17 ATP [cytoplasm] + YKL146W_translocate_3 [cytoplasm] => 17 H+ [cytoplasm] + 17 phosphate [cytoplasm] + 17 ADP [cytoplasm] + YKL146W [endoplasmic reticulum]

6034. YKL146W_Survaliancecplx formation of misfoled protein_Yos9p_Hrd1p_Hrd3p
   8 Ubiquitin_for_Transfer [cytoplasm] + YKL146W_misf_G5 [endoplasmic reticulum] => 8 Ubiquitin [cytoplasm] + YKL146W_misf_G6 [cytoplasm]

6035. YKL146W_COPII_common_ERGLA_Sec12p_Sar1p_Sec23p_Sec24p_Erv29p COPII formation
   YKL146W_COP_coated [endoplasmic reticulum] => YKL146W_COP_coated [cytoplasm]

6036. YKL146W_COPII_common_ERGLA_Ypt1p_Uso1p_bug1p_Bet3p_Bet5p_Trs20p_Trs23p_Trs31p_Trs33p COPII fusion
   H2O [cytoplasm] + GTP [cytoplasm] + YKL146W_COP_coated [cytoplasm] => H+ [cytoplasm] + phosphate [cytoplasm] + GDP [cytoplasm] + YKL146W [Golgi]

6037. YKL146W_mature_Direct vacuol transit pathway_Apl6p_Aps3p_Apm3p_Apl5p_Vam3p_Clc1p_Chc1p_Arf1p_Swa2p_Vps1p
   4 H2O [cytoplasm] + 4 GTP [cytoplasm] + YKL146W_mature [Golgi] => 4 H+ [cytoplasm] + 4 phosphate [cytoplasm] + 4 GDP [cytoplasm] + YKL146W_folding [vacuolar membrane]

6038. r_1188_1_complex_formation
   YKL146W_folding [vacuolar membrane] => r_1188_1_complex [cytoplasm]

6039. r_1198_1_complex_formation
   YKL146W_folding [vacuolar membrane] => r_1198_1_complex [cytoplasm]

6040. r_1204_1_complex_formation
   YKL146W_folding [vacuolar membrane] => r_1204_1_complex [cytoplasm]

6041. r_1210_1_complex_formation
   YKL146W_folding [vacuolar membrane] => r_1210_1_complex [cytoplasm]

6042. r_1222_1_complex_formation
   YKL146W_folding [vacuolar membrane] => r_1222_1_complex [cytoplasm]

6043. Importing YKL148C into m
   YKL148C_peptide [cytoplasm] => YKL148C_peptide [mitochondrion]

6044. export YKL148C subunit from m
   YKL148C_subunit [mitochondrion] => YKL148C_subunit [cytoplasm]

6045. Importing YKL150W into m
   YKL150W_peptide [cytoplasm] => YKL150W_peptide [mitochondrion]

6046. export YKL150W subunit from m
   YKL150W_subunit [mitochondrion] => YKL150W_subunit [cytoplasm]

6047. YKL165C Signal peptidase
   H2O [cytoplasm] + YKL165C_translocate_3 [cytoplasm] => YKL165C [endoplasmic reticulum] + YKL165C_sp [endoplasmic reticulum]

6048. YKL165C_export sp to cytosol
   YKL165C_sp [endoplasmic reticulum] => YKL165C_sp [cytoplasm]

6049. YKL165C_GPI_removes the acyl chain from the inositol_Bst1p
   YKL165C_GPI_G1 [endoplasmic reticulum] => palmitate [endoplasmic reticulum membrane] + YKL165C_GPI_G2 [endoplasmic reticulum]

6050. YKL165C GPI G6 M9 ERADM sec Sbh1p Sss1p Ssh1p Cdc48p Ubx2p Ufd1p Npl4p complex
   8 Ubiquitin_for_Transfer [cytoplasm] + YKL165C_GPI_G6_M9_misf_G5 [endoplasmic reticulum] => 8 Ubiquitin [cytoplasm] + YKL165C_GPI_G6_M9_misf_G6 [cytoplasm]

6051. YKL165C GPI G6 M9 ERAD sec Dsk2p Rad23p Png1p Uba1p complex
   YKL165C_GPI_G6_M9_misf_G6 [cytoplasm] => 12 N-acetyl-alpha-D-glucosamine 1-phosphate [cytoplasm] + 42 D-mannose [endoplasmic reticulum] + YKL165C_misfolding [cytoplasm]

6052. YKL165C_GPI_G6_M8_COPII_GPI_ERGLB_Sec13p_Sec31p_Sec16p_Sed4p_Sec5p_Sec17p COPII formation
   YKL165C_GPI_G6_M8_GPI_G1_COP [endoplasmic reticulum] => YKL165C_GPI_G6_M8_GPI_G2_COP [cytoplasm]

6053. YKL165C_GPI_G6_M8_COPII_GPI_ERGLB_Ypt1p_Uso1p_bug1p_Bet3p_Bet5p_Trs20p_Trs23p_Trs31p_Trs33p COPII fusion
   H2O [cytoplasm] + GTP [cytoplasm] + YKL165C_GPI_G6_M8_GPI_G2_COP [cytoplasm] => H+ [cytoplasm] + phosphate [cytoplasm] + GDP [cytoplasm] + YKL165C_GPI_G6_M8 [Golgi]

6054. YKL165C GPI G6 M8 GNG G4 mature GLER COPI formation Arf1p Gea1p Gea2p Rer1p Erd2p Cop1p Sec26p Sec27p Sec21p Ret2p Sec28p Ret3p
   2 H2O [cytoplasm] + 2 GTP [cytoplasm] + YKL165C_GPI_G6_M8_GNG_G4_mature [Golgi] => 2 H+ [cytoplasm] + 2 phosphate [cytoplasm] + 2 GDP [cytoplasm] + YKL165C_GPI_G6_M8_GNG_G4_mature_COPI_G1 [cytoplasm]

6055. YKL165C GPI G6 M8 GNG G4 mature GLER COPI uncoating and fission Rer1p Ret2p Cop1p Sec27p Sec21p Bet1p
   YKL165C_GPI_G6_M8_GNG_G4_mature_COPI_G1 [cytoplasm] => YKL165C_mature [endoplasmic reticulum]

6056. YKL165C_GPI_G6_M8_GNG_G4_mature_GLER3_final demand
   YKL165C_mature [endoplasmic reticulum] => YKL165C_folding [endoplasmic reticulum membrane]

6057. r_0520_fwd_complex_formation
   YKL165C_folding [endoplasmic reticulum membrane] => r_0520_fwd_complex [cytoplasm]

6058. r_0520_rvs_complex_formation
   YKL165C_folding [endoplasmic reticulum membrane] => r_0520_rvs_complex [cytoplasm]

6059. r_4705_complex_formation
   YKL165C_folding [endoplasmic reticulum membrane] => r_4705_complex [cytoplasm]

6060. YKL174C_Post_translation_PSTA_sec_BIP_NEFS_complex
   15 H2O [cytoplasm] + 15 ATP [cytoplasm] + YKL174C_translocate_3 [cytoplasm] => 15 H+ [cytoplasm] + 15 phosphate [cytoplasm] + 15 ADP [cytoplasm] + YKL174C [endoplasmic reticulum]

6061. YKL174C_Survaliancecplx formation of misfoled protein_Yos9p_Hrd1p_Hrd3p
   8 Ubiquitin_for_Transfer [cytoplasm] + YKL174C_misf_G5 [endoplasmic reticulum] => 8 Ubiquitin [cytoplasm] + YKL174C_misf_G6 [cytoplasm]

6062. YKL174C_COPII_common_ERGLA_Sec12p_Sar1p_Sec23p_Sec24p_Erv29p COPII formation
   YKL174C_COP_coated [endoplasmic reticulum] => YKL174C_COP_coated [cytoplasm]

6063. YKL174C_COPII_common_ERGLA_Ypt1p_Uso1p_bug1p_Bet3p_Bet5p_Trs20p_Trs23p_Trs31p_Trs33p COPII fusion
   H2O [cytoplasm] + GTP [cytoplasm] + YKL174C_COP_coated [cytoplasm] => H+ [cytoplasm] + phosphate [cytoplasm] + GDP [cytoplasm] + YKL174C [Golgi]

6064. YKL174C mature transportFromGolgiToOthercompartment
   YKL174C_mature [Golgi] => YKL174C_folding [Golgi membrane]

6065. r_1250_complex_formation
   YKL174C_folding [Golgi membrane] => r_1250_complex [cytoplasm]

6066. r_1259_complex_formation
   YKL174C_folding [Golgi membrane] => r_1259_complex [cytoplasm]

6067. YKL188C Signal peptidase
   H2O [cytoplasm] + YKL188C_translocate_3 [cytoplasm] => YKL188C [endoplasmic reticulum] + YKL188C_sp [endoplasmic reticulum]

6068. YKL188C_export sp to cytosol
   YKL188C_sp [endoplasmic reticulum] => YKL188C_sp [cytoplasm]

6069. YKL188C_M9_Survaliancecplx formation of misfoled protein_Yos9p_Hrd1p_Hrd3p
   8 Ubiquitin_for_Transfer [cytoplasm] + YKL188C_M9_misf_G5 [endoplasmic reticulum] => 8 Ubiquitin [cytoplasm] + YKL188C_M9_misf_G6 [cytoplasm]

6070. YKL188C M9 ERAD sec Dsk2p Rad23p Png1p Uba1p complex
   YKL188C_M9_misf_G6 [cytoplasm] => 24 N-acetyl-alpha-D-glucosamine 1-phosphate [cytoplasm] + 84 D-mannose [endoplasmic reticulum] + YKL188C_misfolding [cytoplasm]

6071. YKL188C_M8_COPII_common_ERGLA_Sec12p_Sar1p_Sec23p_Sec24p_Erv29p COPII formation
   YKL188C_M8_COP_coated [endoplasmic reticulum] => YKL188C_M8_COP_coated [cytoplasm]

6072. YKL188C_M8_COPII_common_ERGLA_Ypt1p_Uso1p_bug1p_Bet3p_Bet5p_Trs20p_Trs23p_Trs31p_Trs33p COPII fusion
   H2O [cytoplasm] + GTP [cytoplasm] + YKL188C_M8_COP_coated [cytoplasm] => H+ [cytoplasm] + phosphate [cytoplasm] + GDP [cytoplasm] + YKL188C_M8 [Golgi]

6073. YKL188C M8 GNG G4 mature transportFromGolgiToOthercompartment
   YKL188C_M8_GNG_G4_mature [Golgi] => YKL188C_folding [cytoplasm]

6074. Importing YKL192C into m
   YKL192C_peptide [cytoplasm] => YKL192C_peptide [mitochondrion]

6075. export YKL192C subunit from m
   YKL192C_subunit [mitochondrion] => YKL192C_subunit [cytoplasm]

6076. Importing YKL194C into m
   YKL194C_peptide [cytoplasm] => YKL194C_peptide [mitochondrion]

6077. export YKL194C subunit from m
   YKL194C_subunit [mitochondrion] => YKL194C_subunit [cytoplasm]

6078. YKL212W_Post_translation_PSTA_sec_BIP_NEFS_complex
   16 H2O [cytoplasm] + 16 ATP [cytoplasm] + YKL212W_translocate_3 [cytoplasm] => 16 H+ [cytoplasm] + 16 phosphate [cytoplasm] + 16 ADP [cytoplasm] + YKL212W [endoplasmic reticulum]

6079. YKL212W_ERADM_sec_Sbh1p_Sss1p_Ssh1p_Cdc48p_Ubx2p_Ufd1p_Npl4p_complex
   8 Ubiquitin_for_Transfer [cytoplasm] + YKL212W_misf_G5 [endoplasmic reticulum] => 8 Ubiquitin [cytoplasm] + YKL212W_misf_G6 [cytoplasm]

6080. YKL212W_COPII_common_ERGLA_Sec12p_Sar1p_Sec23p_Sec24p_Erv29p COPII formation
   YKL212W_COP_coated [endoplasmic reticulum] => YKL212W_COP_coated [cytoplasm]

6081. YKL212W_COPII_common_ERGLA_Ypt1p_Uso1p_bug1p_Bet3p_Bet5p_Trs20p_Trs23p_Trs31p_Trs33p COPII fusion
   H2O [cytoplasm] + GTP [cytoplasm] + YKL212W_COP_coated [cytoplasm] => H+ [cytoplasm] + phosphate [cytoplasm] + GDP [cytoplasm] + YKL212W [Golgi]

6082. YKL212W mature GLER COPI formation Arf1p Gea1p Gea2p Rer1p Erd2p Cop1p Sec26p Sec27p Sec21p Ret2p Sec28p Ret3p
   2 H2O [cytoplasm] + 2 GTP [cytoplasm] + YKL212W_mature [Golgi] => 2 H+ [cytoplasm] + 2 phosphate [cytoplasm] + 2 GDP [cytoplasm] + YKL212W_mature_COPI_G1 [cytoplasm]

6083. YKL212W mature GLER COPI uncoating and fission Rer1p Ret2p Cop1p Sec27p Sec21p Bet1p
   YKL212W_mature_COPI_G1 [cytoplasm] => YKL212W_mature [endoplasmic reticulum]

6084. YKL212W_mature_GLER3_final demand
   YKL212W_mature [endoplasmic reticulum] => YKL212W_folding [endoplasmic reticulum membrane]

6085. r_3128_complex_formation
   YKL212W_folding [endoplasmic reticulum membrane] => r_3128_complex [cytoplasm]

6086. r_3129_complex_formation
   YKL212W_folding [endoplasmic reticulum membrane] => r_3129_complex [cytoplasm]

6087. r_3130_complex_formation
   YKL212W_folding [endoplasmic reticulum membrane] => r_3130_complex [cytoplasm]

6088. r_3131_complex_formation
   YKL212W_folding [endoplasmic reticulum membrane] => r_3131_complex [cytoplasm]

6089. r_3132_complex_formation
   YKL212W_folding [endoplasmic reticulum membrane] => r_3132_complex [cytoplasm]

6090. r_3133_complex_formation
   YKL212W_folding [endoplasmic reticulum membrane] => r_3133_complex [cytoplasm]

6091. r_3134_complex_formation
   YKL212W_folding [endoplasmic reticulum membrane] => r_3134_complex [cytoplasm]

6092. r_3135_complex_formation
   YKL212W_folding [endoplasmic reticulum membrane] => r_3135_complex [cytoplasm]

6093. r_3136_complex_formation
   YKL212W_folding [endoplasmic reticulum membrane] => r_3136_complex [cytoplasm]

6094. r_3137_complex_formation
   YKL212W_folding [endoplasmic reticulum membrane] => r_3137_complex [cytoplasm]

6095. r_3138_complex_formation
   YKL212W_folding [endoplasmic reticulum membrane] => r_3138_complex [cytoplasm]

6096. r_3139_complex_formation
   YKL212W_folding [endoplasmic reticulum membrane] => r_3139_complex [cytoplasm]

6097. r_3140_complex_formation
   YKL212W_folding [endoplasmic reticulum membrane] => r_3140_complex [cytoplasm]

6098. r_3141_complex_formation
   YKL212W_folding [endoplasmic reticulum membrane] => r_3141_complex [cytoplasm]

6099. r_3142_complex_formation
   YKL212W_folding [endoplasmic reticulum membrane] => r_3142_complex [cytoplasm]

6100. r_3143_complex_formation
   YKL212W_folding [endoplasmic reticulum membrane] => r_3143_complex [cytoplasm]

6101. r_3160_complex_formation
   YKL212W_folding [endoplasmic reticulum membrane] => r_3160_complex [cytoplasm]

6102. r_3161_complex_formation
   YKL212W_folding [endoplasmic reticulum membrane] => r_3161_complex [cytoplasm]

6103. r_3162_complex_formation
   YKL212W_folding [endoplasmic reticulum membrane] => r_3162_complex [cytoplasm]

6104. r_3163_complex_formation
   YKL212W_folding [endoplasmic reticulum membrane] => r_3163_complex [cytoplasm]

6105. r_3164_complex_formation
   YKL212W_folding [endoplasmic reticulum membrane] => r_3164_complex [cytoplasm]

6106. r_3165_complex_formation
   YKL212W_folding [endoplasmic reticulum membrane] => r_3165_complex [cytoplasm]

6107. r_3166_complex_formation
   YKL212W_folding [endoplasmic reticulum membrane] => r_3166_complex [cytoplasm]

6108. r_3167_complex_formation
   YKL212W_folding [endoplasmic reticulum membrane] => r_3167_complex [cytoplasm]

6109. r_3168_complex_formation
   YKL212W_folding [endoplasmic reticulum membrane] => r_3168_complex [cytoplasm]

6110. r_3169_complex_formation
   YKL212W_folding [endoplasmic reticulum membrane] => r_3169_complex [cytoplasm]

6111. r_3170_complex_formation
   YKL212W_folding [endoplasmic reticulum membrane] => r_3170_complex [cytoplasm]

6112. r_3171_complex_formation
   YKL212W_folding [endoplasmic reticulum membrane] => r_3171_complex [cytoplasm]

6113. r_3172_complex_formation
   YKL212W_folding [endoplasmic reticulum membrane] => r_3172_complex [cytoplasm]

6114. r_3173_complex_formation
   YKL212W_folding [endoplasmic reticulum membrane] => r_3173_complex [cytoplasm]

6115. r_3174_complex_formation
   YKL212W_folding [endoplasmic reticulum membrane] => r_3174_complex [cytoplasm]

6116. r_3175_complex_formation
   YKL212W_folding [endoplasmic reticulum membrane] => r_3175_complex [cytoplasm]

6117. YKL217W_Post_translation_PSTA_sec_BIP_NEFS_complex
   15 H2O [cytoplasm] + 15 ATP [cytoplasm] + YKL217W_translocate_3 [cytoplasm] => 15 H+ [cytoplasm] + 15 phosphate [cytoplasm] + 15 ADP [cytoplasm] + YKL217W [endoplasmic reticulum]

6118. YKL217W_Survaliancecplx formation of misfoled protein_Yos9p_Hrd1p_Hrd3p
   8 Ubiquitin_for_Transfer [cytoplasm] + YKL217W_misf_G5 [endoplasmic reticulum] => 8 Ubiquitin [cytoplasm] + YKL217W_misf_G6 [cytoplasm]

6119. YKL217W_COPII_common_ERGLA_Sec12p_Sar1p_Sec23p_Sec24p_Erv29p COPII formation
   YKL217W_COP_coated [endoplasmic reticulum] => YKL217W_COP_coated [cytoplasm]

6120. YKL217W_COPII_common_ERGLA_Ypt1p_Uso1p_bug1p_Bet3p_Bet5p_Trs20p_Trs23p_Trs31p_Trs33p COPII fusion
   H2O [cytoplasm] + GTP [cytoplasm] + YKL217W_COP_coated [cytoplasm] => H+ [cytoplasm] + phosphate [cytoplasm] + GDP [cytoplasm] + YKL217W [Golgi]

6121. YKL217W mature LDSV Arf1p Sec3p Sec5p Sec6p Sec8p Sec10p Sec15p Exo70p Exo84p Sec4p Chc1p Clc1p
   H2O [cytoplasm] + GTP [cytoplasm] + YKL217W_mature [Golgi] => H+ [cytoplasm] + phosphate [cytoplasm] + GDP [cytoplasm] + YKL217W_folding [cell envelope]

6122. r_1136_fwd_complex_formation
   YKL217W_folding [cell envelope] => r_1136_fwd_complex [cytoplasm]

6123. r_1136_rvs_complex_formation
   YKL217W_folding [cell envelope] => r_1136_rvs_complex [cytoplasm]

6124. r_1206_fwd_complex_formation
   YKL217W_folding [cell envelope] => r_1206_fwd_complex [cytoplasm]

6125. r_1206_rvs_complex_formation
   YKL217W_folding [cell envelope] => r_1206_rvs_complex [cytoplasm]

6126. r_1207_complex_formation
   YKL217W_folding [cell envelope] => r_1207_complex [cytoplasm]

6127. r_1254_fwd_complex_formation
   YKL217W_folding [cell envelope] => r_1254_fwd_complex [cytoplasm]

6128. r_1254_rvs_complex_formation
   YKL217W_folding [cell envelope] => r_1254_rvs_complex [cytoplasm]

6129. YKL220C Signal peptidase
   H2O [cytoplasm] + YKL220C_translocate_3 [cytoplasm] => YKL220C [endoplasmic reticulum] + YKL220C_sp [endoplasmic reticulum]

6130. YKL220C_export sp to cytosol
   YKL220C_sp [endoplasmic reticulum] => YKL220C_sp [cytoplasm]

6131. YKL220C_M9_Survaliancecplx formation of misfoled protein_Yos9p_Hrd1p_Hrd3p
   8 Ubiquitin_for_Transfer [cytoplasm] + YKL220C_M9_misf_G5 [endoplasmic reticulum] => 8 Ubiquitin [cytoplasm] + YKL220C_M9_misf_G6 [cytoplasm]

6132. YKL220C M9 ERAD sec Dsk2p Rad23p Png1p Uba1p complex
   YKL220C_M9_misf_G6 [cytoplasm] => 10 N-acetyl-alpha-D-glucosamine 1-phosphate [cytoplasm] + 35 D-mannose [endoplasmic reticulum] + YKL220C_misfolding [cytoplasm]

6133. YKL220C_M8_COPII_common_ERGLA_Sec12p_Sar1p_Sec23p_Sec24p_Erv29p COPII formation
   YKL220C_M8_COP_coated [endoplasmic reticulum] => YKL220C_M8_COP_coated [cytoplasm]

6134. YKL220C_M8_COPII_common_ERGLA_Ypt1p_Uso1p_bug1p_Bet3p_Bet5p_Trs20p_Trs23p_Trs31p_Trs33p COPII fusion
   H2O [cytoplasm] + GTP [cytoplasm] + YKL220C_M8_COP_coated [cytoplasm] => H+ [cytoplasm] + phosphate [cytoplasm] + GDP [cytoplasm] + YKL220C_M8 [Golgi]

6135. YKL220C M8 GNG G4 mature LDSV Arf1p Sec3p Sec5p Sec6p Sec8p Sec10p Sec15p Exo70p Exo84p Sec4p Chc1p Clc1p
   H2O [cytoplasm] + GTP [cytoplasm] + YKL220C_M8_GNG_G4_mature [Golgi] => H+ [cytoplasm] + phosphate [cytoplasm] + GDP [cytoplasm] + YKL220C_folding [cell envelope]

6136. r_4275_2_fwd_complex_formation
   YKL220C_folding [cell envelope] => r_4275_2_fwd_complex [cytoplasm]

6137. r_4275_2_rvs_complex_formation
   YKL220C_folding [cell envelope] => r_4275_2_rvs_complex [cytoplasm]

6138. Importing YKR009C into p
   YKR009C_peptide [cytoplasm] => YKR009C_peptide [peroxisome]

6139. export YKR009C subunit from p
   YKR009C_subunit [peroxisome] => YKR009C_subunit [cytoplasm]

6140. YKR031C_Post_translation_PSTA_sec_BIP_NEFS_complex
   42 H2O [cytoplasm] + 42 ATP [cytoplasm] + YKR031C_translocate_3 [cytoplasm] => 42 H+ [cytoplasm] + 42 phosphate [cytoplasm] + 42 ADP [cytoplasm] + YKR031C [endoplasmic reticulum]

6141. YKR031C_Survaliancecplx formation of misfoled protein_Yos9p_Hrd1p_Hrd3p
   8 Ubiquitin_for_Transfer [cytoplasm] + YKR031C_misf_G5 [endoplasmic reticulum] => 8 Ubiquitin [cytoplasm] + YKR031C_misf_G6 [cytoplasm]

6142. YKR031C_COPII_common_ERGLA_Sec12p_Sar1p_Sec23p_Sec24p_Erv29p COPII formation
   YKR031C_COP_coated [endoplasmic reticulum] => YKR031C_COP_coated [cytoplasm]

6143. YKR031C_COPII_common_ERGLA_Ypt1p_Uso1p_bug1p_Bet3p_Bet5p_Trs20p_Trs23p_Trs31p_Trs33p COPII fusion
   H2O [cytoplasm] + GTP [cytoplasm] + YKR031C_COP_coated [cytoplasm] => H+ [cytoplasm] + phosphate [cytoplasm] + GDP [cytoplasm] + YKR031C [Golgi]

6144. YKR031C mature LDSV Arf1p Sec3p Sec5p Sec6p Sec8p Sec10p Sec15p Exo70p Exo84p Sec4p Chc1p Clc1p
   H2O [cytoplasm] + GTP [cytoplasm] + YKR031C_mature [Golgi] => H+ [cytoplasm] + phosphate [cytoplasm] + GDP [cytoplasm] + YKR031C_folding [cell envelope]

6145. r_3104_complex_formation
   YKR031C_folding [cell envelope] => r_3104_complex [cytoplasm]

6146. r_3105_complex_formation
   YKR031C_folding [cell envelope] => r_3105_complex [cytoplasm]

6147. r_3106_complex_formation
   YKR031C_folding [cell envelope] => r_3106_complex [cytoplasm]

6148. r_3107_complex_formation
   YKR031C_folding [cell envelope] => r_3107_complex [cytoplasm]

6149. r_3108_complex_formation
   YKR031C_folding [cell envelope] => r_3108_complex [cytoplasm]

6150. r_3109_complex_formation
   YKR031C_folding [cell envelope] => r_3109_complex [cytoplasm]

6151. r_3110_complex_formation
   YKR031C_folding [cell envelope] => r_3110_complex [cytoplasm]

6152. r_3111_complex_formation
   YKR031C_folding [cell envelope] => r_3111_complex [cytoplasm]

6153. YKR039W_Post_translation_PSTA_sec_BIP_NEFS_complex
   15 H2O [cytoplasm] + 15 ATP [cytoplasm] + YKR039W_translocate_3 [cytoplasm] => 15 H+ [cytoplasm] + 15 phosphate [cytoplasm] + 15 ADP [cytoplasm] + YKR039W [endoplasmic reticulum]

6154. YKR039W_Survaliancecplx formation of misfoled protein_Yos9p_Hrd1p_Hrd3p
   8 Ubiquitin_for_Transfer [cytoplasm] + YKR039W_misf_G5 [endoplasmic reticulum] => 8 Ubiquitin [cytoplasm] + YKR039W_misf_G6 [cytoplasm]

6155. YKR039W_COPII_common_ERGLA_Sec12p_Sar1p_Sec23p_Sec24p_Erv29p COPII formation
   YKR039W_COP_coated [endoplasmic reticulum] => YKR039W_COP_coated [cytoplasm]

6156. YKR039W_COPII_common_ERGLA_Ypt1p_Uso1p_bug1p_Bet3p_Bet5p_Trs20p_Trs23p_Trs31p_Trs33p COPII fusion
   H2O [cytoplasm] + GTP [cytoplasm] + YKR039W_COP_coated [cytoplasm] => H+ [cytoplasm] + phosphate [cytoplasm] + GDP [cytoplasm] + YKR039W [Golgi]

6157. YKR039W mature LDSV Arf1p Sec3p Sec5p Sec6p Sec8p Sec10p Sec15p Exo70p Exo84p Sec4p Chc1p Clc1p
   H2O [cytoplasm] + GTP [cytoplasm] + YKR039W_mature [Golgi] => H+ [cytoplasm] + phosphate [cytoplasm] + GDP [cytoplasm] + YKR039W_folding [cell envelope]

6158. r_1173_2_fwd_complex_formation
   YKR039W_folding [cell envelope] => r_1173_2_fwd_complex [cytoplasm]

6159. r_1173_2_rvs_complex_formation
   YKR039W_folding [cell envelope] => r_1173_2_rvs_complex [cytoplasm]

6160. r_1183_4_fwd_complex_formation
   YKR039W_folding [cell envelope] => r_1183_4_fwd_complex [cytoplasm]

6161. r_1183_4_rvs_complex_formation
   YKR039W_folding [cell envelope] => r_1183_4_rvs_complex [cytoplasm]

6162. r_1184_2_fwd_complex_formation
   YKR039W_folding [cell envelope] => r_1184_2_fwd_complex [cytoplasm]

6163. r_1184_2_rvs_complex_formation
   YKR039W_folding [cell envelope] => r_1184_2_rvs_complex [cytoplasm]

6164. r_1186_3_fwd_complex_formation
   YKR039W_folding [cell envelope] => r_1186_3_fwd_complex [cytoplasm]

6165. r_1186_3_rvs_complex_formation
   YKR039W_folding [cell envelope] => r_1186_3_rvs_complex [cytoplasm]

6166. r_1190_2_fwd_complex_formation
   YKR039W_folding [cell envelope] => r_1190_2_fwd_complex [cytoplasm]

6167. r_1190_2_rvs_complex_formation
   YKR039W_folding [cell envelope] => r_1190_2_rvs_complex [cytoplasm]

6168. r_1192_6_fwd_complex_formation
   YKR039W_folding [cell envelope] => r_1192_6_fwd_complex [cytoplasm]

6169. r_1192_6_rvs_complex_formation
   YKR039W_folding [cell envelope] => r_1192_6_rvs_complex [cytoplasm]

6170. r_1196_3_fwd_complex_formation
   YKR039W_folding [cell envelope] => r_1196_3_fwd_complex [cytoplasm]

6171. r_1196_3_rvs_complex_formation
   YKR039W_folding [cell envelope] => r_1196_3_rvs_complex [cytoplasm]

6172. r_1199_3_fwd_complex_formation
   YKR039W_folding [cell envelope] => r_1199_3_fwd_complex [cytoplasm]

6173. r_1199_3_rvs_complex_formation
   YKR039W_folding [cell envelope] => r_1199_3_rvs_complex [cytoplasm]

6174. r_1201_3_fwd_complex_formation
   YKR039W_folding [cell envelope] => r_1201_3_fwd_complex [cytoplasm]

6175. r_1201_3_rvs_complex_formation
   YKR039W_folding [cell envelope] => r_1201_3_rvs_complex [cytoplasm]

6176. r_1205_5_fwd_complex_formation
   YKR039W_folding [cell envelope] => r_1205_5_fwd_complex [cytoplasm]

6177. r_1205_5_rvs_complex_formation
   YKR039W_folding [cell envelope] => r_1205_5_rvs_complex [cytoplasm]

6178. r_1211_6_fwd_complex_formation
   YKR039W_folding [cell envelope] => r_1211_6_fwd_complex [cytoplasm]

6179. r_1211_6_rvs_complex_formation
   YKR039W_folding [cell envelope] => r_1211_6_rvs_complex [cytoplasm]

6180. r_1213_1_fwd_complex_formation
   YKR039W_folding [cell envelope] => r_1213_1_fwd_complex [cytoplasm]

6181. r_1213_1_rvs_complex_formation
   YKR039W_folding [cell envelope] => r_1213_1_rvs_complex [cytoplasm]

6182. r_1214_7_fwd_complex_formation
   YKR039W_folding [cell envelope] => r_1214_7_fwd_complex [cytoplasm]

6183. r_1214_7_rvs_complex_formation
   YKR039W_folding [cell envelope] => r_1214_7_rvs_complex [cytoplasm]

6184. r_1215_4_fwd_complex_formation
   YKR039W_folding [cell envelope] => r_1215_4_fwd_complex [cytoplasm]

6185. r_1215_4_rvs_complex_formation
   YKR039W_folding [cell envelope] => r_1215_4_rvs_complex [cytoplasm]

6186. r_1216_1_fwd_complex_formation
   YKR039W_folding [cell envelope] => r_1216_1_fwd_complex [cytoplasm]

6187. r_1216_1_rvs_complex_formation
   YKR039W_folding [cell envelope] => r_1216_1_rvs_complex [cytoplasm]

6188. r_1217_4_fwd_complex_formation
   YKR039W_folding [cell envelope] => r_1217_4_fwd_complex [cytoplasm]

6189. r_1217_4_rvs_complex_formation
   YKR039W_folding [cell envelope] => r_1217_4_rvs_complex [cytoplasm]

6190. r_1218_5_fwd_complex_formation
   YKR039W_folding [cell envelope] => r_1218_5_fwd_complex [cytoplasm]

6191. r_1218_5_rvs_complex_formation
   YKR039W_folding [cell envelope] => r_1218_5_rvs_complex [cytoplasm]

6192. r_1219_4_fwd_complex_formation
   YKR039W_folding [cell envelope] => r_1219_4_fwd_complex [cytoplasm]

6193. r_1219_4_rvs_complex_formation
   YKR039W_folding [cell envelope] => r_1219_4_rvs_complex [cytoplasm]

6194. r_1223_5_fwd_complex_formation
   YKR039W_folding [cell envelope] => r_1223_5_fwd_complex [cytoplasm]

6195. r_1223_5_rvs_complex_formation
   YKR039W_folding [cell envelope] => r_1223_5_rvs_complex [cytoplasm]

6196. r_1224_5_fwd_complex_formation
   YKR039W_folding [cell envelope] => r_1224_5_fwd_complex [cytoplasm]

6197. r_1224_5_rvs_complex_formation
   YKR039W_folding [cell envelope] => r_1224_5_rvs_complex [cytoplasm]

6198. r_1238_2_fwd_complex_formation
   YKR039W_folding [cell envelope] => r_1238_2_fwd_complex [cytoplasm]

6199. r_1238_2_rvs_complex_formation
   YKR039W_folding [cell envelope] => r_1238_2_rvs_complex [cytoplasm]

6200. r_1260_3_fwd_complex_formation
   YKR039W_folding [cell envelope] => r_1260_3_fwd_complex [cytoplasm]

6201. r_1260_3_rvs_complex_formation
   YKR039W_folding [cell envelope] => r_1260_3_rvs_complex [cytoplasm]

6202. r_1907_fwd_complex_formation
   YKR039W_folding [cell envelope] => r_1907_fwd_complex [cytoplasm]

6203. r_1907_rvs_complex_formation
   YKR039W_folding [cell envelope] => r_1907_rvs_complex [cytoplasm]

6204. r_3545_fwd_complex_formation
   YKR039W_folding [cell envelope] => r_3545_fwd_complex [cytoplasm]

6205. r_3545_rvs_complex_formation
   YKR039W_folding [cell envelope] => r_3545_rvs_complex [cytoplasm]

6206. r_4469_fwd_complex_formation
   YKR039W_folding [cell envelope] => r_4469_fwd_complex [cytoplasm]

6207. r_4469_rvs_complex_formation
   YKR039W_folding [cell envelope] => r_4469_rvs_complex [cytoplasm]

6208. Importing YKR043C into n
   YKR043C_peptide [cytoplasm] => YKR043C_peptide [nucleus]

6209. export YKR043C subunit from n
   YKR043C_subunit [nucleus] => YKR043C_subunit [cytoplasm]

6210. Importing YKR052C into m
   YKR052C_peptide [cytoplasm] => YKR052C_peptide [mitochondrion]

6211. export YKR052C subunit from m
   YKR052C_subunit [mitochondrion] => YKR052C_subunit [cytoplasm]

6212. YKR053C_Post_translation_PSTA_sec_BIP_NEFS_complex
   10 H2O [cytoplasm] + 10 ATP [cytoplasm] + YKR053C_translocate_3 [cytoplasm] => 10 H+ [cytoplasm] + 10 phosphate [cytoplasm] + 10 ADP [cytoplasm] + YKR053C [endoplasmic reticulum]

6213. YKR053C M9 ERADM sec Sbh1p Sss1p Ssh1p Cdc48p Ubx2p Ufd1p Npl4p complex
   8 Ubiquitin_for_Transfer [cytoplasm] + YKR053C_M9_misf_G5 [endoplasmic reticulum] => 8 Ubiquitin [cytoplasm] + YKR053C_M9_misf_G6 [cytoplasm]

6214. YKR053C M9 ERAD sec Dsk2p Rad23p Png1p Uba1p complex
   YKR053C_M9_misf_G6 [cytoplasm] => 2 N-acetyl-alpha-D-glucosamine 1-phosphate [cytoplasm] + 7 D-mannose [endoplasmic reticulum] + YKR053C_misfolding [cytoplasm]

6215. YKR053C_M8_COPII_common_ERGLA_Sec12p_Sar1p_Sec23p_Sec24p_Erv29p COPII formation
   YKR053C_M8_COP_coated [endoplasmic reticulum] => YKR053C_M8_COP_coated [cytoplasm]

6216. YKR053C_M8_COPII_common_ERGLA_Ypt1p_Uso1p_bug1p_Bet3p_Bet5p_Trs20p_Trs23p_Trs31p_Trs33p COPII fusion
   H2O [cytoplasm] + GTP [cytoplasm] + YKR053C_M8_COP_coated [cytoplasm] => H+ [cytoplasm] + phosphate [cytoplasm] + GDP [cytoplasm] + YKR053C_M8 [Golgi]

6217. YKR053C M8 GNG G4 mature GLER COPI formation Arf1p Gea1p Gea2p Rer1p Erd2p Cop1p Sec26p Sec27p Sec21p Ret2p Sec28p Ret3p
   2 H2O [cytoplasm] + 2 GTP [cytoplasm] + YKR053C_M8_GNG_G4_mature [Golgi] => 2 H+ [cytoplasm] + 2 phosphate [cytoplasm] + 2 GDP [cytoplasm] + YKR053C_M8_GNG_G4_mature_COPI_G1 [cytoplasm]

6218. YKR053C M8 GNG G4 mature GLER COPI uncoating and fission Rer1p Ret2p Cop1p Sec27p Sec21p Bet1p
   YKR053C_M8_GNG_G4_mature_COPI_G1 [cytoplasm] => YKR053C_mature [endoplasmic reticulum]

6219. YKR053C_M8_GNG_G4_mature_GLER3_final demand
   YKR053C_mature [endoplasmic reticulum] => YKR053C_folding [endoplasmic reticulum membrane]

6220. r_1004_2_complex_formation
   YKR053C_folding [endoplasmic reticulum membrane] => r_1004_2_complex [cytoplasm]

6221. r_1005_2_complex_formation
   YKR053C_folding [endoplasmic reticulum membrane] => r_1005_2_complex [cytoplasm]

6222. YKR058W Signal peptidase
   H2O [cytoplasm] + YKR058W_translocate_3 [cytoplasm] => YKR058W [endoplasmic reticulum] + YKR058W_sp [endoplasmic reticulum]

6223. YKR058W_export sp to cytosol
   YKR058W_sp [endoplasmic reticulum] => YKR058W_sp [cytoplasm]

6224. YKR058W_OG_M1_Survaliancecplx formation of misfoled protein_Yos9p_Hrd1p_Hrd3p
   8 Ubiquitin_for_Transfer [cytoplasm] + YKR058W_OG_M1_misf_G5 [endoplasmic reticulum] => 8 Ubiquitin [cytoplasm] + YKR058W_OG_M1_misf_G6 [cytoplasm]

6225. YKR058W OG M1 ERAD sec Dsk2p Rad23p Png1p Uba1p complex
   YKR058W_OG_M1_misf_G6 [cytoplasm] => 2 D-mannose [endoplasmic reticulum] + YKR058W_misfolding [cytoplasm]

6226. YKR058W_OG_M1_COPII_common_ERGLA_Sec12p_Sar1p_Sec23p_Sec24p_Erv29p COPII formation
   YKR058W_OG_M1_COP_coated [endoplasmic reticulum] => YKR058W_OG_M1_COP_coated [cytoplasm]

6227. YKR058W_OG_M1_COPII_common_ERGLA_Ypt1p_Uso1p_bug1p_Bet3p_Bet5p_Trs20p_Trs23p_Trs31p_Trs33p COPII fusion
   H2O [cytoplasm] + GTP [cytoplasm] + YKR058W_OG_M1_COP_coated [cytoplasm] => H+ [cytoplasm] + phosphate [cytoplasm] + GDP [cytoplasm] + YKR058W_OG_M1 [Golgi]

6228. YKR058W OG M1 GOG G2 mature transportFromGolgiToOthercompartment
   YKR058W_OG_M1_GOG_G2_mature [Golgi] => YKR058W_folding [cytoplasm]

6229. r_0510_4_complex_formation
   YKR058W_folding [cytoplasm] + 4 YLR258W_folding [nucleus] => r_0510_4_complex [cytoplasm]

6230. YKR061W Signal peptidase
   H2O [cytoplasm] + YKR061W_translocate_3 [cytoplasm] => YKR061W [endoplasmic reticulum] + YKR061W_sp [endoplasmic reticulum]

6231. YKR061W_export sp to cytosol
   YKR061W_sp [endoplasmic reticulum] => YKR061W_sp [cytoplasm]

6232. YKR061W_M9_Survaliancecplx formation of misfoled protein_Yos9p_Hrd1p_Hrd3p
   8 Ubiquitin_for_Transfer [cytoplasm] + YKR061W_M9_misf_G5 [endoplasmic reticulum] => 8 Ubiquitin [cytoplasm] + YKR061W_M9_misf_G6 [cytoplasm]

6233. YKR061W M9 ERAD sec Dsk2p Rad23p Png1p Uba1p complex
   YKR061W_M9_misf_G6 [cytoplasm] => 8 N-acetyl-alpha-D-glucosamine 1-phosphate [cytoplasm] + 28 D-mannose [endoplasmic reticulum] + YKR061W_misfolding [cytoplasm]

6234. YKR061W_M8_COPII_common_ERGLA_Sec12p_Sar1p_Sec23p_Sec24p_Erv29p COPII formation
   YKR061W_M8_COP_coated [endoplasmic reticulum] => YKR061W_M8_COP_coated [cytoplasm]

6235. YKR061W_M8_COPII_common_ERGLA_Ypt1p_Uso1p_bug1p_Bet3p_Bet5p_Trs20p_Trs23p_Trs31p_Trs33p COPII fusion
   H2O [cytoplasm] + GTP [cytoplasm] + YKR061W_M8_COP_coated [cytoplasm] => H+ [cytoplasm] + phosphate [cytoplasm] + GDP [cytoplasm] + YKR061W_M8 [Golgi]

6236. YKR061W M8 GNG G4 mature transportFromGolgiToOthercompartment
   YKR061W_M8_GNG_G4_mature [Golgi] => YKR061W_folding [Golgi membrane]

6237. r_0192_5_complex_formation
   YKR061W_folding [Golgi membrane] => r_0192_5_complex [cytoplasm]

6238. Importing YKR066C into m
   YKR066C_peptide [cytoplasm] => YKR066C_peptide [mitochondrion]

6239. export YKR066C subunit from m
   YKR066C_subunit [mitochondrion] => YKR066C_subunit [cytoplasm]

6240. Importing YKR072C into n
   YKR072C_peptide [cytoplasm] => YKR072C_peptide [nucleus]

6241. export YKR072C subunit from n
   YKR072C_subunit [nucleus] => YKR072C_subunit [cytoplasm]

6242. YKR093W_Post_translation_PSTA_sec_BIP_NEFS_complex
   15 H2O [cytoplasm] + 15 ATP [cytoplasm] + YKR093W_translocate_3 [cytoplasm] => 15 H+ [cytoplasm] + 15 phosphate [cytoplasm] + 15 ADP [cytoplasm] + YKR093W [endoplasmic reticulum]

6243. YKR093W_Survaliancecplx formation of misfoled protein_Yos9p_Hrd1p_Hrd3p
   8 Ubiquitin_for_Transfer [cytoplasm] + YKR093W_misf_G5 [endoplasmic reticulum] => 8 Ubiquitin [cytoplasm] + YKR093W_misf_G6 [cytoplasm]

6244. YKR093W_COPII_common_ERGLA_Sec12p_Sar1p_Sec23p_Sec24p_Erv29p COPII formation
   YKR093W_COP_coated [endoplasmic reticulum] => YKR093W_COP_coated [cytoplasm]

6245. YKR093W_COPII_common_ERGLA_Ypt1p_Uso1p_bug1p_Bet3p_Bet5p_Trs20p_Trs23p_Trs31p_Trs33p COPII fusion
   H2O [cytoplasm] + GTP [cytoplasm] + YKR093W_COP_coated [cytoplasm] => H+ [cytoplasm] + phosphate [cytoplasm] + GDP [cytoplasm] + YKR093W [Golgi]

6246. YKR093W mature LDSV Arf1p Sec3p Sec5p Sec6p Sec8p Sec10p Sec15p Exo70p Exo84p Sec4p Chc1p Clc1p
   H2O [cytoplasm] + GTP [cytoplasm] + YKR093W_mature [Golgi] => H+ [cytoplasm] + phosphate [cytoplasm] + GDP [cytoplasm] + YKR093W_folding [cell envelope]

6247. r_4361_2_fwd_complex_formation
   YKR093W_folding [cell envelope] => r_4361_2_fwd_complex [cytoplasm]

6248. r_4361_2_rvs_complex_formation
   YKR093W_folding [cell envelope] => r_4361_2_rvs_complex [cytoplasm]

6249. r_4387_2_fwd_complex_formation
   YKR093W_folding [cell envelope] => r_4387_2_fwd_complex [cytoplasm]

6250. r_4387_2_rvs_complex_formation
   YKR093W_folding [cell envelope] => r_4387_2_rvs_complex [cytoplasm]

6251. r_4398_2_fwd_complex_formation
   YKR093W_folding [cell envelope] => r_4398_2_fwd_complex [cytoplasm]

6252. r_4398_2_rvs_complex_formation
   YKR093W_folding [cell envelope] => r_4398_2_rvs_complex [cytoplasm]

6253. r_4402_2_fwd_complex_formation
   YKR093W_folding [cell envelope] => r_4402_2_fwd_complex [cytoplasm]

6254. r_4402_2_rvs_complex_formation
   YKR093W_folding [cell envelope] => r_4402_2_rvs_complex [cytoplasm]

6255. r_4404_2_fwd_complex_formation
   YKR093W_folding [cell envelope] => r_4404_2_fwd_complex [cytoplasm]

6256. r_4404_2_rvs_complex_formation
   YKR093W_folding [cell envelope] => r_4404_2_rvs_complex [cytoplasm]

6257. r_4408_2_fwd_complex_formation
   YKR093W_folding [cell envelope] => r_4408_2_fwd_complex [cytoplasm]

6258. r_4408_2_rvs_complex_formation
   YKR093W_folding [cell envelope] => r_4408_2_rvs_complex [cytoplasm]

6259. r_4424_2_fwd_complex_formation
   YKR093W_folding [cell envelope] => r_4424_2_fwd_complex [cytoplasm]

6260. r_4424_2_rvs_complex_formation
   YKR093W_folding [cell envelope] => r_4424_2_rvs_complex [cytoplasm]

6261. r_4429_2_fwd_complex_formation
   YKR093W_folding [cell envelope] => r_4429_2_fwd_complex [cytoplasm]

6262. r_4429_2_rvs_complex_formation
   YKR093W_folding [cell envelope] => r_4429_2_rvs_complex [cytoplasm]

6263. r_4437_2_fwd_complex_formation
   YKR093W_folding [cell envelope] => r_4437_2_fwd_complex [cytoplasm]

6264. r_4437_2_rvs_complex_formation
   YKR093W_folding [cell envelope] => r_4437_2_rvs_complex [cytoplasm]

6265. r_4448_2_fwd_complex_formation
   YKR093W_folding [cell envelope] => r_4448_2_fwd_complex [cytoplasm]

6266. r_4448_2_rvs_complex_formation
   YKR093W_folding [cell envelope] => r_4448_2_rvs_complex [cytoplasm]

6267. r_4471_2_fwd_complex_formation
   YKR093W_folding [cell envelope] => r_4471_2_fwd_complex [cytoplasm]

6268. r_4471_2_rvs_complex_formation
   YKR093W_folding [cell envelope] => r_4471_2_rvs_complex [cytoplasm]

6269. r_4473_2_fwd_complex_formation
   YKR093W_folding [cell envelope] => r_4473_2_fwd_complex [cytoplasm]

6270. r_4473_2_rvs_complex_formation
   YKR093W_folding [cell envelope] => r_4473_2_rvs_complex [cytoplasm]

6271. Importing YLL001W into m
   YLL001W_peptide [cytoplasm] => YLL001W_peptide [mitochondrion]

6272. export YLL001W subunit from m
   YLL001W_subunit [mitochondrion] => YLL001W_subunit [cytoplasm]

6273. Importing YLL012W into lp
   YLL012W_peptide [cytoplasm] => YLL012W_peptide [lipid particle]

6274. export YLL012W subunit from lp
   YLL012W_subunit [lipid particle] => YLL012W_subunit [cytoplasm]

6275. YLL015W_Post_translation_PSTA_sec_BIP_NEFS_complex
   39 H2O [cytoplasm] + 39 ATP [cytoplasm] + YLL015W_translocate_3 [cytoplasm] => 39 H+ [cytoplasm] + 39 phosphate [cytoplasm] + 39 ADP [cytoplasm] + YLL015W [endoplasmic reticulum]

6276. YLL015W_M9_Survaliancecplx formation of misfoled protein_Yos9p_Hrd1p_Hrd3p
   8 Ubiquitin_for_Transfer [cytoplasm] + YLL015W_M9_misf_G5 [endoplasmic reticulum] => 8 Ubiquitin [cytoplasm] + YLL015W_M9_misf_G6 [cytoplasm]

6277. YLL015W M9 ERAD sec Dsk2p Rad23p Png1p Uba1p complex
   YLL015W_M9_misf_G6 [cytoplasm] => 2 N-acetyl-alpha-D-glucosamine 1-phosphate [cytoplasm] + 7 D-mannose [endoplasmic reticulum] + YLL015W_misfolding [cytoplasm]

6278. YLL015W_M8_COPII_common_ERGLA_Sec12p_Sar1p_Sec23p_Sec24p_Erv29p COPII formation
   YLL015W_M8_COP_coated [endoplasmic reticulum] => YLL015W_M8_COP_coated [cytoplasm]

6279. YLL015W_M8_COPII_common_ERGLA_Ypt1p_Uso1p_bug1p_Bet3p_Bet5p_Trs20p_Trs23p_Trs31p_Trs33p COPII fusion
   H2O [cytoplasm] + GTP [cytoplasm] + YLL015W_M8_COP_coated [cytoplasm] => H+ [cytoplasm] + phosphate [cytoplasm] + GDP [cytoplasm] + YLL015W_M8 [Golgi]

6280. YLL015W_M8_GNG_G4_mature_Direct vacuol transit pathway_Apl6p_Aps3p_Apm3p_Apl5p_Vam3p_Clc1p_Chc1p_Arf1p_Swa2p_Vps1p
   4 H2O [cytoplasm] + 4 GTP [cytoplasm] + YLL015W_M8_GNG_G4_mature [Golgi] => 4 H+ [cytoplasm] + 4 phosphate [cytoplasm] + 4 GDP [cytoplasm] + YLL015W_folding [vacuolar membrane]